# Carbon metabolism - Collimonas fungivorans
KEGG pathway cfu01200
Organism: Collimonas fungivorans (Prokaryotes > Bacteria > Betaproteobacteria > Collimonas)
Projected from a reference pathway through KEGG orthologs, so not all of it need apply to this organism.
Class: Pathway map

Pentose phosphate pathway (Pentose phosphate cycle) (module M00004, complete in this genome)
1) beta-D-Glucose 6-phosphate => D-Glucono-1,5-lactone 6-phosphate. beta-D-Glucose 6-phosphate + NADP+ <=> D-Glucono-1,5-lactone 6-phosphate + NADPH + H+ (R02736, EC 1.1.1.363, 1.1.1.49). Catalysed by glucose-6-phosphate 1-dehydrogenase: zwf (CFU_1445), zwf2 (CFU_1452). Alternatively: beta-D-Glucose 6-phosphate + NAD+ <=> D-Glucono-1,5-lactone 6-phosphate + NADH + H+ (R10907, EC 1.1.1.363). Catalysed by glucose-6-phosphate 1-dehydrogenase: zwf, zwf2.
2) D-Glucono-1,5-lactone 6-phosphate => 6-Phospho-D-gluconate. D-Glucono-1,5-lactone 6-phosphate + H2O <=> 6-Phospho-D-gluconate (R02035, EC 3.1.1.31). Catalysed by 6-phosphogluconolactonase: CFU_0238, ykgB (CFU_0888).
3) 6-Phospho-D-gluconate => D-Ribulose 5-phosphate. 6-Phospho-D-gluconate + NADP+ <=> D-Ribulose 5-phosphate + CO2 + NADPH + H+ (R01528, EC 1.1.1.44). Catalysed by 6-phosphogluconate dehydrogenase: gnd2 (CFU_1722). Alternatively: 6-Phospho-D-gluconate + NAD+ <=> D-Ribulose 5-phosphate + CO2 + NADH + H+ (R10221, EC 1.1.1.343). Catalysed by 6-phosphogluconate dehydrogenase: gnd2.
4) D-Ribulose 5-phosphate <=> D-Xylulose 5-phosphate (R01529, EC 5.1.3.1). Catalysed by ribulose-phosphate 3-epimerase: rpe (CFU_0704).
5) From the product of step 3: D-Ribulose 5-phosphate <=> D-Ribose 5-phosphate. D-Ribose 5-phosphate <=> D-Ribulose 5-phosphate (R01056, EC 5.3.1.6). Catalysed by ribose 5-phosphate isomerase A: rpiA (CFU_1299).
6) D-Ribose 5-phosphate + D-Xylulose 5-phosphate <=> Sedoheptulose 7-phosphate + D-Glyceraldehyde 3-phosphate. Sedoheptulose 7-phosphate + D-Glyceraldehyde 3-phosphate <=> D-Ribose 5-phosphate + D-Xylulose 5-phosphate (R01641, EC 2.2.1.1). Catalysed by transketolase: tktA (CFU_1725), tktA2 (CFU_3256).
7) Sedoheptulose 7-phosphate + D-Glyceraldehyde 3-phosphate <=> D-Erythrose 4-phosphate + D-Fructose 6-phosphate (R08575, EC 2.2.1.2). Catalysed by transaldolase: talB (CFU_1438), talB2 (CFU_2948).
8) D-Erythrose 4-phosphate + D-Xylulose 5-phosphate <=> D-Fructose 6-phosphate + D-Glyceraldehyde 3-phosphate. D-Fructose 6-phosphate + D-Glyceraldehyde 3-phosphate <=> D-Erythrose 4-phosphate + D-Xylulose 5-phosphate (R01067, EC 2.2.1.1). Catalysed by transketolase: tktA, tktA2.
9) D-Fructose 6-phosphate <=> alpha-D-Glucose 6-phosphate. alpha-D-Glucose 6-phosphate <=> D-Fructose 6-phosphate (R13199, EC 5.3.1.9). Catalysed by glucose-6-phosphate isomerase: pgi1 (CFU_1453).
10) alpha-D-Glucose 6-phosphate <=> beta-D-Glucose 6-phosphate (R02739, EC 5.3.1.9). Catalysed by glucose-6-phosphate isomerase: pgi1.

Glycolysis (Embden-Meyerhof pathway), glucose => pyruvate (module M00001, complete in this genome)
1) alpha-D-Glucose => alpha-D-Glucose 6-phosphate. ATP + alpha-D-Glucose <=> ADP + alpha-D-Glucose 6-phosphate (R01786, EC 2.7.1.2). Catalysed by glucokinase: glk (CFU_1446).
2) alpha-D-Glucose 6-phosphate <=> D-Fructose 6-phosphate. Reaction R13199 (pgi1), as in step 9 of module M00004.
3) D-Fructose 6-phosphate => D-Fructose 1,6-bisphosphate. ATP + D-Fructose 6-phosphate <=> ADP + D-Fructose 1,6-bisphosphate (R00756, EC 2.7.1.11). Catalysed by ATP-dependent phosphofructokinase / diphosphate-dependent phosphofructokinase: pfkA (CFU_2567).
4) D-Fructose 1,6-bisphosphate <=> Glycerone phosphate + D-Glyceraldehyde 3-phosphate (R01068, EC 4.1.2.13). Catalysed by fructose-bisphosphate aldolase, class I: fbaB (CFU_2568); fructose-bisphosphate aldolase, class II: cbbA (CFU_3786).
5) Glycerone phosphate <=> D-Glyceraldehyde 3-phosphate. D-Glyceraldehyde 3-phosphate <=> Glycerone phosphate (R01015, EC 5.3.1.1). Catalysed by triosephosphate isomerase (TIM): cbbJ (CFU_1589).
6) D-Glyceraldehyde 3-phosphate <=> 3-Phospho-D-glyceroyl phosphate. D-Glyceraldehyde 3-phosphate + Orthophosphate + NAD+ <=> 3-Phospho-D-glyceroyl phosphate + NADH + H+ (R01061, EC 1.2.1.12). Catalysed by glyceraldehyde 3-phosphate dehydrogenase (phosphorylating): gap (CFU_3254).
7) 3-Phospho-D-glyceroyl phosphate <=> 3-Phospho-D-glycerate. ATP + 3-Phospho-D-glycerate <=> ADP + 3-Phospho-D-glyceroyl phosphate (R01512, EC 2.7.2.3). Catalysed by phosphoglycerate kinase: pgk (CFU_3788).
8) 3-Phospho-D-glycerate <=> 2-Phospho-D-glycerate. 2-Phospho-D-glycerate <=> 3-Phospho-D-glycerate (R01518, EC 5.4.2.11). Catalysed by 2,3-bisphosphoglycerate-dependent phosphoglycerate mutase: gpmA (CFU_4064); 2,3-bisphosphoglycerate-dependent phosphoglycerate mutase: gpmB (CFU_3957).
9) 2-Phospho-D-glycerate <=> Phosphoenolpyruvate. 2-Phospho-D-glycerate <=> Phosphoenolpyruvate + H2O (R00658, EC 4.2.1.11). Catalysed by enolase 1/2/3: eno (CFU_1252).
10) Phosphoenolpyruvate => Pyruvate. ATP + Pyruvate <=> ADP + Phosphoenolpyruvate (R00200, EC 2.7.1.40). Catalysed by pyruvate kinase: pyk (CFU_3464), pykA (CFU_3787).

Citrate cycle (TCA cycle, Krebs cycle) (module M00009, complete in this genome)
1) Acetyl-CoA + Oxaloacetate <=> Citrate. Citrate + CoA <=> Acetyl-CoA + H2O + Oxaloacetate (R00351, EC 2.3.3.1, 2.3.3.5). Catalysed by citrate synthase: gltA (CFU_1751); 2-methylcitrate synthase: CFU_3533.
2) Citrate => Isocitrate. Citrate <=> cis-Aconitate + H2O (R01325, EC 4.2.1.3). Catalysed by aconitate hydratase: acnA (CFU_1740). Then: Isocitrate <=> cis-Aconitate + H2O (R01900, EC 4.2.1.3). Catalysed by aconitate hydratase: acnA. Alternatively: Citrate <=> Isocitrate (R01324, EC 4.2.1.3). Catalysed by aconitate hydratase: acnA.
3) Isocitrate => 2-Oxoglutarate. Isocitrate + NADP+ <=> Oxalosuccinate + NADPH + H+ (R01899, EC 1.1.1.42). Catalysed by isocitrate dehydrogenase: icdA (CFU_3268). Then: Oxalosuccinate <=> 2-Oxoglutarate + CO2 (R00268, EC 1.1.1.42). Catalysed by isocitrate dehydrogenase: icdA. Alternatively: Isocitrate + NADP+ <=> 2-Oxoglutarate + CO2 + NADPH + H+ (R00267, EC 1.1.1.42). Catalysed by isocitrate dehydrogenase: icdA. Alternatively: Isocitrate + NAD+ <=> 2-Oxoglutarate + CO2 + NADH + H+ (R00709, EC 1.1.1.41). Catalysed by isocitrate dehydrogenase (NAD+): citC (CFU_0031).
4) 2-Oxoglutarate + Enzyme N6-(lipoyl)lysine => [Dihydrolipoyllysine-residue succinyltransferase] S-succinyldihydrolipoyllysine. 2-Oxoglutarate + Thiamin diphosphate <=> 3-Carboxy-1-hydroxypropyl-ThPP + CO2 (R00621, EC 1.2.4.2). Catalysed by 2-oxoglutarate dehydrogenase E1 component: sucA (CFU_1752). Then: 3-Carboxy-1-hydroxypropyl-ThPP + Enzyme N6-(lipoyl)lysine <=> [Dihydrolipoyllysine-residue succinyltransferase] S-succinyldihydrolipoyllysine + Thiamin diphosphate (R03316, EC 1.2.4.2). Catalysed by 2-oxoglutarate dehydrogenase E1 component: sucA. Alternatively: 2-Oxoglutarate + Enzyme N6-(lipoyl)lysine <=> [Dihydrolipoyllysine-residue succinyltransferase] S-succinyldihydrolipoyllysine + CO2 (R01700, EC 1.2.4.2). Catalysed by 2-oxoglutarate dehydrogenase E1 component: sucA.
5) [Dihydrolipoyllysine-residue succinyltransferase] S-succinyldihydrolipoyllysine => Succinyl-CoA + Enzyme N6-(dihydrolipoyl)lysine. Succinyl-CoA + Enzyme N6-(dihydrolipoyl)lysine <=> CoA + [Dihydrolipoyllysine-residue succinyltransferase] S-succinyldihydrolipoyllysine (R02570, EC 2.3.1.61). Catalysed by 2-oxoglutarate dehydrogenase E2 component (dihydrolipoamide succinyltransferase): sucB (CFU_1753).
6) Enzyme N6-(dihydrolipoyl)lysine => Enzyme N6-(lipoyl)lysine. Enzyme N6-(dihydrolipoyl)lysine + NAD+ <=> Enzyme N6-(lipoyl)lysine + NADH + H+ (R07618, EC 1.8.1.4). Catalysed by dihydrolipoyl dehydrogenase: odhL (CFU_1754), lpd (CFU_3556).
7) Succinyl-CoA <=> Succinate. ATP + Succinate + CoA <=> ADP + Orthophosphate + Succinyl-CoA (R00405, EC 6.2.1.5). Catalysed by succinyl-CoA synthetase alpha subunit: sucD (CFU_3800); succinyl-CoA synthetase beta subunit: sucC (CFU_3801).
8) Succinate <=> Fumarate. Quinone + Succinate <=> Hydroquinone + Fumarate (R02164, EC 1.3.5.1). Catalysed by succinate dehydrogenase flavoprotein subunit: sdhA (CFU_1748); succinate dehydrogenase iron-sulfur subunit: sdhB (CFU_1749); succinate dehydrogenase cytochrome b subunit: sdhC (CFU_1746); succinate dehydrogenase membrane anchor subunit: sdhD (CFU_1747).
9) Fumarate <=> (S)-Malate. (S)-Malate <=> Fumarate + H2O (R01082, EC 4.2.1.2). Catalysed by fumarate hydratase, class I: fumA (CFU_3353); fumarate hydratase, class II: fumC (CFU_1175).
10) (S)-Malate => Oxaloacetate. (S)-Malate + NAD+ <=> Oxaloacetate + NADH + H+ (R00342, EC 1.1.1.37). Catalysed by malate dehydrogenase: mdh (CFU_1743). Alternatively: (S)-Malate + Quinone <=> Oxaloacetate + Hydroquinone (R00361, EC 1.1.5.4). Catalysed by malate dehydrogenase (quinone): mqo (CFU_2146).

Methylcitrate cycle (module M00982, complete in this genome)
1) Oxaloacetate + Propanoyl-CoA <=> 2-Methylcitrate. 2-Methylcitrate + CoA <=> Propanoyl-CoA + Oxaloacetate + H2O (R00931, EC 2.3.3.5). Catalysed by 2-methylcitrate synthase: CFU_3533.
2) 2-Methylcitrate => 2-Methyl-trans-aconitate. Reaction R11263. No gene is listed for this step.
3) 2-Methyl-trans-aconitate => (Z)-But-2-ene-1,2,3-tricarboxylate. Reaction R11264. No gene is listed for this step.
- Alternative to steps 2-3: 2-Methylcitrate => (Z)-But-2-ene-1,2,3-tricarboxylate. 2-Methylcitrate <=> (Z)-But-2-ene-1,2,3-tricarboxylate + H2O (R04424, EC 4.2.1.79). Catalysed by 2-methylcitrate dehydratase: prpD (CFU_3531).
4) (Z)-But-2-ene-1,2,3-tricarboxylate <=> (2S,3R)-3-Hydroxybutane-1,2,3-tricarboxylate. (2S,3R)-3-Hydroxybutane-1,2,3-tricarboxylate <=> (Z)-But-2-ene-1,2,3-tricarboxylate + H2O (R04425, EC 4.2.1.99). Catalysed by aconitate hydratase A / 2-methylisocitrate dehydratase: acnA.
5) (2S,3R)-3-Hydroxybutane-1,2,3-tricarboxylate <=> Succinate. (2S,3R)-3-Hydroxybutane-1,2,3-tricarboxylate <=> Pyruvate + Succinate (R00409, EC 4.1.3.30). Catalysed by isocitrate/methylisocitrate lyase: aceA (CFU_1553); methylisocitrate lyase: prpB (CFU_3534).
6) Succinate <=> Fumarate. Reaction R02164 (sdhA, sdhB, sdhC, sdhD), as in step 8 of module M00009.
7) Fumarate <=> (S)-Malate. Reaction R01082 (fumA, fumC), as in step 9 of module M00009.
8) (S)-Malate => Oxaloacetate. Reaction R00342 (mdh), as in step 10 of module M00009. Alternatively: Reaction R00361 (mqo), as in step 10 of module M00009.

Glyoxylate cycle (module M00012, complete in this genome)
1) Acetyl-CoA + Oxaloacetate <=> Citrate. Reaction R00351 (gltA, CFU_3533), as in step 1 of module M00009.
2) Citrate => cis-Aconitate. Reaction R01325 (acnA), as in step 2 of module M00009.
3) cis-Aconitate => Isocitrate. Reaction R01900 (acnA), as in step 2 of module M00009.
4) Isocitrate => Glyoxylate. Isocitrate <=> Succinate + Glyoxylate (R00479, EC 4.1.3.1). Catalysed by isocitrate/methylisocitrate lyase: aceA.
5) Acetyl-CoA + Glyoxylate <=> (S)-Malate. (S)-Malate + CoA <=> Acetyl-CoA + H2O + Glyoxylate (R00472, EC 2.3.3.9). Catalysed by malate synthase: aceB (CFU_2418).
6) (S)-Malate <=> Oxaloacetate. Reaction R00342 (mdh), as in step 10 of module M00009.

Entner-Doudoroff pathway, glucose-6P => glyceraldehyde-3P + pyruvate (module M00008, complete in this genome)
1) beta-D-Glucose 6-phosphate => D-Glucono-1,5-lactone 6-phosphate. Reaction R02736 (zwf, zwf2), as in step 1 of module M00004.
2) D-Glucono-1,5-lactone 6-phosphate => 6-Phospho-D-gluconate. Reaction R02035 (CFU_0238, ykgB), as in step 2 of module M00004.
3) 6-Phospho-D-gluconate => 2-Dehydro-3-deoxy-6-phospho-D-gluconate. 6-Phospho-D-gluconate <=> 2-Dehydro-3-deoxy-6-phospho-D-gluconate + H2O (R02036, EC 4.2.1.12). Catalysed by phosphogluconate dehydratase: edd (CFU_1454).
4) 2-Dehydro-3-deoxy-6-phospho-D-gluconate <=> D-Glyceraldehyde 3-phosphate + Pyruvate (R05605, EC 4.1.2.14). Catalysed by 2-dehydro-3-deoxyphosphogluconate aldolase / (4S)-4-hydroxy-2-oxoglutarate aldolase: eda (CFU_1455).

Glycine cleavage system (module M00621, complete in this genome)
1) Glycine + Lipoylprotein <=> [Protein]-S8-aminomethyldihydrolipoyllysine + CO2 (R03425, EC 1.4.4.2). Catalysed by glycine cleavage system P protein (glycine dehydrogenase): gcvP (CFU_2022).
2) [Protein]-S8-aminomethyldihydrolipoyllysine + Tetrahydrofolate <=> Dihydrolipoylprotein + 5,10-Methylenetetrahydrofolate + Ammonia (R04125, EC 2.1.2.10). Catalysed by glycine cleavage system T protein (aminomethyltransferase): gcvT (CFU_2023).
3) Dihydrolipoylprotein => Lipoylprotein. Dihydrolipoylprotein + NAD+ <=> Lipoylprotein + NADH + H+ (R03815, EC 1.8.1.4). Catalysed by dihydrolipoyl dehydrogenase: odhL, lpd.
4) From the substrate of step 2: Glycine + Tetrahydrofolate => Ammonia + 5,10-Methylenetetrahydrofolate. Glycine + Tetrahydrofolate + NAD+ <=> 5,10-Methylenetetrahydrofolate + Ammonia + CO2 + NADH + H+ (R01221, EC 1.4.1.27). Catalysed by glycine cleavage system P protein (glycine dehydrogenase): gcvP; dihydrolipoyl dehydrogenase: odhL, lpd; glycine cleavage system T protein (aminomethyltransferase): gcvT; glycine cleavage system H protein: gcvH (CFU_2021).

Serine biosynthesis, glycerate-3P => serine (module M00020, complete in this genome)
1) 3-Phospho-D-glycerate => 3-Phosphonooxypyruvate. 3-Phospho-D-glycerate + NAD+ <=> 3-Phosphonooxypyruvate + NADH + H+ (R01513, EC 1.1.1.95). Catalysed by D-3-phosphoglycerate dehydrogenase / 2-oxoglutarate reductase: serA (CFU_4427).
2) 3-Phosphonooxypyruvate => O-Phospho-L-serine. O-Phospho-L-serine + 2-Oxoglutarate <=> 3-Phosphonooxypyruvate + L-Glutamate (R04173, EC 2.6.1.52). Catalysed by phosphoserine aminotransferase: serC (CFU_3755).
3) O-Phospho-L-serine => L-Serine. O-Phospho-L-serine + H2O <=> L-Serine + Orthophosphate (R00582, EC 3.1.3.3). Catalysed by phosphoserine phosphatase: serB (CFU_1789).

Reductive pentose phosphate cycle (Calvin cycle) (module M00165, partly present)
1) CO2 + D-Ribulose 1,5-bisphosphate => 3-Phospho-D-glycerate. Reaction R00024. No gene is listed for this step.
2) 3-Phospho-D-glycerate <=> 3-Phospho-D-glyceroyl phosphate. Reaction R01512 (pgk), as in step 7 of module M00001.
3) 3-Phospho-D-glyceroyl phosphate <=> D-Glyceraldehyde 3-phosphate. Reaction R01061 (gap), as in step 6 of module M00001.
4) D-Glyceraldehyde 3-phosphate <=> Glycerone phosphate. Reaction R01015 (cbbJ), as in step 5 of module M00001.
5) D-Glyceraldehyde 3-phosphate + Glycerone phosphate <=> D-Fructose 1,6-bisphosphate. Reaction R01068 (fbaB, cbbA), as in step 4 of module M00001.
6) D-Fructose 1,6-bisphosphate => D-Fructose 6-phosphate. D-Fructose 1,6-bisphosphate + H2O <=> D-Fructose 6-phosphate + Orthophosphate (R00762, EC 3.1.3.11). Catalysed by fructose-1,6-bisphosphatase I: fbp (CFU_1061).
7) D-Fructose 6-phosphate + D-Glyceraldehyde 3-phosphate <=> D-Erythrose 4-phosphate + D-Xylulose 5-phosphate. Reaction R01067 (tktA, tktA2), as in step 8 of module M00004.
8) D-Erythrose 4-phosphate + Glycerone phosphate => Sedoheptulose 1,7-bisphosphate. Sedoheptulose 1,7-bisphosphate <=> Glycerone phosphate + D-Erythrose 4-phosphate (R01829, EC 4.1.2.13). Catalysed by fructose-bisphosphate aldolase, class I: fbaB; fructose-bisphosphate aldolase, class II: cbbA.
9) From the product of step 7: D-Erythrose 4-phosphate + D-Fructose 6-phosphate <=> Sedoheptulose 7-phosphate + D-Glyceraldehyde 3-phosphate. Reaction R08575 (talB, talB2), as in step 7 of module M00004.
10) From the product of step 8: Sedoheptulose 1,7-bisphosphate => Sedoheptulose 7-phosphate. Reaction R01845. No gene is listed for this step.
11) Sedoheptulose 7-phosphate + D-Glyceraldehyde 3-phosphate <=> D-Ribose 5-phosphate + D-Xylulose 5-phosphate. Reaction R01641 (tktA, tktA2), as in step 6 of module M00004.
12) D-Ribose 5-phosphate <=> D-Ribulose 5-phosphate. Reaction R01056 (rpiA), as in step 5 of module M00004.
13) From the product of step 11: D-Xylulose 5-phosphate <=> D-Ribulose 5-phosphate. Reaction R01529 (rpe), as in step 4 of module M00004.
14) D-Ribulose 5-phosphate => D-Ribulose 1,5-bisphosphate. Reaction R01523. No gene is listed for this step.

Formaldehyde assimilation, serine pathway (module M00346, partly present)
1) Glycine => L-Serine. 5,10-Methylenetetrahydrofolate + Glycine + H2O <=> Tetrahydrofolate + L-Serine (R00945, EC 2.1.2.1). Catalysed by glycine hydroxymethyltransferase: glyA (CFU_3106), glyA2 (CFU_3400).
2) L-Serine => Hydroxypyruvate. L-Serine + Glyoxylate <=> Hydroxypyruvate + Glycine (R00588, EC 2.6.1.45). Catalysed by alanine-glyoxylate transaminase / serine-glyoxylate transaminase / serine-pyruvate transaminase: sgaA (CFU_0046).
3) Hydroxypyruvate => D-Glycerate. Reaction R01388. No gene is listed for this step.
4) D-Glycerate => 2-Phospho-D-glycerate. D-Glycerate + ATP <=> 2-Phospho-D-glycerate + ADP (R08572, EC 2.7.1.165). Catalysed by glycerate 2-kinase: ttuD (CFU_3465).
5) 2-Phospho-D-glycerate <=> Phosphoenolpyruvate. Reaction R00658 (eno), as in step 9 of module M00001.
6) Phosphoenolpyruvate => Oxaloacetate. Orthophosphate + Oxaloacetate <=> H2O + Phosphoenolpyruvate + CO2 (R00345, EC 4.1.1.31). Catalysed by phosphoenolpyruvate carboxylase: ppc (CFU_1409).
7) Oxaloacetate <=> (S)-Malate. Reaction R00342 (mdh), as in step 10 of module M00009.
8) (S)-Malate => L-Malyl-CoA. Reaction R01256. No gene is listed for this step.
9) L-Malyl-CoA <=> Glyoxylate. Reaction R00473. No gene is listed for this step.
10) Glyoxylate => Glycine. Reaction R00588 (sgaA), as in step 2 of module M00346.

Photorespiration (module M00532, partly present)
1) D-Ribulose 1,5-bisphosphate => 2-Phosphoglycolate + 3-Phospho-D-glycerate. Reaction R03140. No gene is listed for this step.
2) 2-Phosphoglycolate => Glycolate. Reaction R01334. No gene is listed for this step.
3) Glycolate + Oxygen => Glyoxylate + Hydrogen peroxide. Reaction R00475. No gene is listed for this step.
4) Hydrogen peroxide => Oxygen. 2 Hydrogen peroxide <=> Oxygen + 2 H2O (R00009, EC 1.11.1.6). Catalysed by catalase: katB (CFU_1456).
5) From the product of step 3: Glyoxylate + L-Glutamate => 2-Oxoglutarate + Glycine. Glycine + 2-Oxoglutarate <=> Glyoxylate + L-Glutamate (R00372, EC 2.6.1.44). Catalysed by alanine-glyoxylate transaminase / serine-glyoxylate transaminase / serine-pyruvate transaminase: sgaA.
- Alternative to step 5: Glyoxylate => Glycine. L-Alanine + Glyoxylate <=> Pyruvate + Glycine (R00369, EC 2.6.1.44). Catalysed by alanine-glyoxylate transaminase / serine-glyoxylate transaminase / serine-pyruvate transaminase: sgaA.
6) Glycine => L-Serine. Reaction R00945 (glyA, glyA2), as in step 1 of module M00346.
7) L-Serine + Glyoxylate => Hydroxypyruvate + Glycine. Reaction R00588 (sgaA), as in step 2 of module M00346.
8) Hydroxypyruvate => D-Glycerate. Reaction R01388 or R01392. No gene is listed for this step.
9) D-Glycerate => 3-Phospho-D-glycerate. Reaction R01514. No gene is listed for this step.
10) From the product of step 7: Glycine => Ammonia. Reaction R01221 (gcvP, odhL, lpd, gcvT, gcvH), as in step 4 of module M00621.

Further reactions
- Acetyl-CoA => Malonyl-CoA. ATP + Acetyl-CoA + HCO3- <=> ADP + Orthophosphate + Malonyl-CoA (R00742, EC 6.4.1.2). Catalysed by acetyl-CoA carboxylase, biotin carboxylase subunit: accC (CFU_0777); acetyl-CoA carboxylase carboxyl transferase subunit alpha: accA (CFU_2338); acetyl-CoA carboxylase carboxyl transferase subunit beta: accD (CFU_1875); acetyl-CoA carboxylase biotin carboxyl carrier protein: bccP (CFU_0778).
- 3-Hydroxypropionyl-CoA => Propenoyl-CoA. 3-Hydroxypropionyl-CoA <=> Propenoyl-CoA + H2O (R03045, EC 4.2.1.17). Catalysed by 3-hydroxyacyl-CoA dehydrogenase / enoyl-CoA hydratase / 3-hydroxybutyryl-CoA epimerase: fadB2 (CFU_1211).
- Crotonoyl-CoA <=> (S)-3-Hydroxybutanoyl-CoA. (S)-3-Hydroxybutanoyl-CoA <=> Crotonoyl-CoA + H2O (R03026, EC 4.2.1.17). Catalysed by 3-hydroxyacyl-CoA dehydrogenase / enoyl-CoA hydratase / 3-hydroxybutyryl-CoA epimerase: fadB2.
- (S)-3-Hydroxybutanoyl-CoA <=> Acetoacetyl-CoA. (S)-3-Hydroxybutanoyl-CoA + NAD+ <=> Acetoacetyl-CoA + NADH + H+ (R01975, EC 1.1.1.35). Catalysed by 3-hydroxyacyl-CoA dehydrogenase / enoyl-CoA hydratase / 3-hydroxybutyryl-CoA epimerase: fadB2; 3-hydroxyacyl-CoA dehydrogenase: fadB (CFU_0534).
- Acetoacetyl-CoA <=> Acetyl-CoA. 2 Acetyl-CoA <=> CoA + Acetoacetyl-CoA (R00238, EC 2.3.1.9). Catalysed by acetyl-CoA C-acetyltransferase: bktB (CFU_0489), CFU_1212, CFU_3460, fadA2 (CFU_4265).
- Pyruvate => Phosphoenolpyruvate. ATP + Pyruvate + H2O <=> AMP + Phosphoenolpyruvate + Orthophosphate (R00199, EC 2.7.9.2). Catalysed by pyruvate, water dikinase: ppsA (CFU_1349).
- Acetoacetyl-CoA <=> (R)-3-Hydroxybutanoyl-CoA. (R)-3-Hydroxybutanoyl-CoA + NADP+ <=> Acetoacetyl-CoA + NADPH + H+ (R01977, EC 1.1.1.36). Catalysed by acetoacetyl-CoA reductase: phbB (CFU_1776).
- Acetate => Acetyl-CoA. ATP + Acetate + CoA <=> AMP + Diphosphate + Acetyl-CoA (R00235, EC 6.2.1.1). Catalysed by acetyl-CoA synthetase: CFU_3071, acs (CFU_3350).
- 10-Formyltetrahydrofolate => 5,10-Methenyltetrahydrofolate. 5,10-Methenyltetrahydrofolate + H2O <=> 10-Formyltetrahydrofolate + H+ (R01655, EC 3.5.4.9). Catalysed by methylenetetrahydrofolate dehydrogenase (NADP+) / methenyltetrahydrofolate cyclohydrolase: folD (CFU_0908).
- 5,10-Methenyltetrahydrofolate => 5,10-Methylenetetrahydrofolate. 5,10-Methylenetetrahydrofolate + NADP+ <=> 5,10-Methenyltetrahydrofolate + NADPH (R01220, EC 1.5.1.5). Catalysed by methylenetetrahydrofolate dehydrogenase (NADP+) / methenyltetrahydrofolate cyclohydrolase: folD.
- 5,10-Methylenetetrahydrofolate => 5-Methyltetrahydrofolate. 5-Methyltetrahydrofolate + NAD+ <=> 5,10-Methylenetetrahydrofolate + NADH + H+ (R07168, EC 1.5.1.54). Catalysed by methylenetetrahydrofolate reductase (NADH): metF (CFU_4026).
- 3-Oxopropanoate => Acetyl-CoA. 3-Oxopropanoate + CoA + NAD+ <=> Acetyl-CoA + CO2 + NADH + H+ (R00705, EC 1.2.1.18, 1.2.1.27). Catalysed by malonate-semialdehyde dehydrogenase (acetylating) / methylmalonate-semialdehyde dehydrogenase: mmsA (CFU_0089), mmsA2 (CFU_2772), mmsA3 (CFU_4413).
- 3-Oxopropanoate => Acetyl-CoA. 3-Oxopropanoate + CoA + NADP+ <=> Acetyl-CoA + CO2 + NADPH + H+ (R00706, EC 1.2.1.18). Catalysed by malonate-semialdehyde dehydrogenase (acetylating) / methylmalonate-semialdehyde dehydrogenase: mmsA, mmsA2, mmsA3.
- 2-Dehydro-3-deoxy-D-gluconate => 2-Dehydro-3-deoxy-6-phospho-D-gluconate. ATP + 2-Dehydro-3-deoxy-D-gluconate <=> ADP + 2-Dehydro-3-deoxy-6-phospho-D-gluconate (R01541, EC 2.7.1.45). Catalysed by 2-dehydro-3-deoxygluconokinase: pfkB (CFU_1272).
- (S)-Malate <=> Pyruvate + CO2. (S)-Malate + NADP+ <=> Pyruvate + CO2 + NADPH + H+ (R00216, EC 1.1.1.40). Catalysed by malate dehydrogenase (oxaloacetate-decarboxylating)(NADP+): maeB (CFU_0846), maeB2 (CFU_3077).
- L-Serine => O-Acetyl-L-serine. L-Serine + Acetyl-CoA <=> O-Acetyl-L-serine + CoA (R00586, EC 2.3.1.30). Catalysed by serine O-acetyltransferase: cysE (CFU_2026), cysE2 (CFU_2345).
- D-Ribose 5-phosphate <=> 5-Phospho-alpha-D-ribose 1-diphosphate. ATP + D-Ribose 5-phosphate <=> AMP + 5-Phospho-alpha-D-ribose 1-diphosphate (R01049, EC 2.7.6.1). Catalysed by ribose-phosphate pyrophosphokinase: prsA (CFU_0611).
- 2-Oxoglutarate <=> L-Glutamate. L-Glutamate + NADP+ + H2O <=> 2-Oxoglutarate + Ammonia + NADPH + H+ (R00248, EC 1.4.1.3). Catalysed by glutamate dehydrogenase (NAD(P)+): gdhA (CFU_3983).
- Pyruvate => Acetyl-CoA. Pyruvate + CoA + NAD+ <=> Acetyl-CoA + CO2 + NADH + H+ (R00209, EC 1.2.1.104). Catalysed by pyruvate dehydrogenase E1 component: aceE (CFU_3559); dihydrolipoyl dehydrogenase: odhL, lpd; pyruvate dehydrogenase E2 component (dihydrolipoyllysine-residue acetyltransferase): aceF (CFU_3558).
- 2-Oxoglutarate => Succinyl-CoA. 2-Oxoglutarate + CoA + NAD+ <=> Succinyl-CoA + CO2 + NADH + H+ (R08549, EC 1.2.1.105). Catalysed by 2-oxoglutarate dehydrogenase E1 component: sucA; dihydrolipoyl dehydrogenase: odhL, lpd; 2-oxoglutarate dehydrogenase E2 component (dihydrolipoamide succinyltransferase): sucB.
- alpha-D-Glucose 6-phosphate <=> beta-D-Fructose 6-phosphate (R02740, EC 5.3.1.9). Catalysed by glucose-6-phosphate isomerase: pgi1.
- L-Serine => Ammonia + Pyruvate. L-Serine <=> Pyruvate + Ammonia (R00220, EC 4.3.1.17, 4.3.1.19). Catalysed by L-serine dehydratase: sdaA (CFU_3083); threonine dehydratase: CFU_0328, ilvA (CFU_0624); L-serine/L-threonine ammonia-lyase: sdsL (CFU_4268).
- Formate => CO2. Formate + NAD+ <=> H+ + CO2 + NADH (R00519, EC 1.17.1.9). Catalysed by formate dehydrogenase major subunit: fdoG (CFU_0821), fdhF (CFU_0885), fdsA (CFU_2005); formate dehydrogenase iron-sulfur subunit: fdoH (CFU_0820), fdsB (CFU_0884), fdsB2 (CFU_2004); formate dehydrogenase subunit delta: fdsD (CFU_0887), fdsD2 (CFU_2006); formate dehydrogenase subunit gamma: fdoI (CFU_0819), fdsG (CFU_0883), fdsG2 (CFU_2003).
- Dimethylamine => Methylamine. Dimethylamine + H2O + Electron-transferring flavoprotein <=> Methylamine + Formaldehyde + Reduced electron-transferring flavoprotein (R01588, EC 1.5.8.1). Catalysed by dimethylamine/trimethylamine dehydrogenase: CFU_2684.
- Trimethylamine => Dimethylamine. Trimethylamine + H2O + Electron-transferring flavoprotein <=> Dimethylamine + Formaldehyde + Reduced electron-transferring flavoprotein (R02511, EC 1.5.8.2). Catalysed by dimethylamine/trimethylamine dehydrogenase: CFU_2684.
- D-Gluconic acid => 6-Phospho-D-gluconate. ATP + D-Gluconic acid <=> ADP + 6-Phospho-D-gluconate (R01737, EC 2.7.1.12). Catalysed by gluconokinase: gntK (CFU_4422).
- Formaldehyde => Formate. S-Formylglutathione + H2O <=> Formate + Glutathione (R00527, EC 3.1.2.12). Catalysed by S-formylglutathione hydrolase: fghA (CFU_2421).
- Formaldehyde => Formate. Formaldehyde + NAD+ + H2O <=> Formate + NADH + H+ (R00604, EC 1.2.1.46). Catalysed by glutathione-independent formaldehyde dehydrogenase: fdhA (CFU_3085).
- Formaldehyde => Formate. S-(Hydroxymethyl)glutathione + NAD+ <=> S-Formylglutathione + NADH + H+ (R06983, EC 1.1.1.284). Catalysed by S-(hydroxymethyl)glutathione dehydrogenase / alcohol dehydrogenase: Alcohol dehydrogenase class III (CFU_2422).
- Formamide => Formate + Ammonia. Formamide + H2O <=> Formate + Ammonia (R00524, EC 3.5.1.49). Catalysed by formamidase: fmdA (CFU_2924).

Modules complete in this genome
- Serine biosynthesis, glycerate-3P => serine (M00020)
- Citrate cycle, first carbon oxidation, oxaloacetate => 2-oxoglutarate (M00010)
- Citrate cycle, second carbon oxidation, 2-oxoglutarate => oxaloacetate (M00011)
- Glyoxylate cycle (M00012)
- Glycolysis, core module involving three-carbon compounds (M00002)
- Pentose phosphate pathway (Pentose phosphate cycle) (M00004)
- PRPP biosynthesis, ribose-5P => PRPP (M00005)
- Pentose phosphate pathway, oxidative phase, glucose-6P => ribulose-5P (M00006)
- Glycolysis (Embden-Meyerhof pathway), glucose => pyruvate (M00001)
- Pentose phosphate pathway, non-oxidative phase, fructose-6P => ribose-5P (M00007)
- Entner-Doudoroff pathway, glucose-6P => glyceraldehyde-3P + pyruvate (M00008)
- Citrate cycle (TCA cycle, Krebs cycle) (M00009)
- Glycine cleavage system (M00621)
- CAM (Crassulacean acid metabolism), dark (M00168)
- Pyruvate oxidation, pyruvate => acetyl-CoA (M00307)
- Methylcitrate cycle (M00982)
